mandelate degradation I in Turicimonas muris
Subsystem of YL45 (AGStecher/OMM12-Resource), a genome-scale metabolic model of Turicimonas muris. It holds 11 reactions and 1 gene.

1. 4-hydroxybenzaldehyde:NAD+ oxidoreductase, EC 1.2.1.28
   H2O + NAD + p-Hydroxybenzaldehyde <-> 2 H+ + NADH + 4-Hydroxybenzoate  (cytosol)
   Genes: QQQ96963_1

2. 4-Hydroxybenzaldehyde:NADP+ oxidoreductase, EC 1.2.1.7
   H2O + NADP + p-Hydroxybenzaldehyde <-> 2 H+ + NADPH + 4-Hydroxybenzoate  (cytosol)
   Genes: QQQ96963_1

3. Benzaldehyde:NAD+ oxidoreductase, EC 1.2.1.28
   H2O + NAD + Benzaldehyde <-> 2 H+ + NADH + Benzoate  (cytosol)
   Genes: QQQ96963_1

4. benzaldehyde:NADP+ oxidoreductase, EC 1.2.1.7
   H2O + NADP + Benzaldehyde <-> 2 H+ + NADPH + Benzoate  (cytosol)
   Genes: QQQ96963_1

5. p-Methylbenzaldehyde:NADP+ oxidoreductase, EC 1.2.1.7
   H2O + NADP + p-Tolualdehyde <-> 2 H+ + NADPH + Toluate  (cytosol)
   Genes: QQQ96963_1

6. Benzaldehyde dehydrogenase, EC 1.2.1.7
   H2O + NAD + p-Tolualdehyde <-> 2 H+ + NADH + Toluate  (cytosol)
   Genes: QQQ96963_1

7. rxn03934, EC 1.2.1.7
   H2O + NADP + o-Tolualdehyde <-> 2 H+ + NADPH + o-Toluate  (cytosol)
   Genes: QQQ96963_1

8. rxn03935, EC 1.2.1.7
   H2O + NADP + m-Tolualdehyde <-> 2 H+ + NADPH + m-toluate  (cytosol)
   Genes: QQQ96963_1

9. Benzaldehyde dehydrogenase, EC 1.2.1.7
   H2O + NAD + m-Tolualdehyde <-> 2 H+ + NADH + m-toluate  (cytosol)
   Genes: QQQ96963_1

10. 3-hydroxybenzaldehyde:NADP+ oxidoreductase, EC 1.2.1.7
   H2O + NADP + 3-Hydroxybenzaldehyde <-> 2 H+ + NADPH + 3-Hydroxybenzoate  (cytosol)
   Genes: QQQ96963_1

11. 3-hydroxybenzaldehyde:NAD+ oxidoreductase, EC 1.2.1.28
   H2O + NAD + 3-Hydroxybenzaldehyde <-> 2 H+ + NADH + 3-Hydroxybenzoate  (cytosol)
   Genes: QQQ96963_1